One subsystem of Generated by homology with MetaCyc database (JunGeng/Microbiota-D3), a genome-scale metabolic model of Methanobrevibacter smithii ATCC 35061: 5 reactions and 5 genes.

1. 3,4-dihydroxy-2-butanone-4-phosphate synthase;3,4-dihydroxy-2-butanone 4-phosphate synthase;3,4 dihydroxy-2-butanone-4-phosphate synthase, EC 4.1.99.12
   D-ribulose 5-phosphate → 1-deoxy-L-glycero-tetrulose 4-phosphate + formate + H+  (system)
   Genes: ribB [WP_004032665.1]

2. 6,7-dimethyl-8-ribityllumazine synthase, EC 2.5.1.78
   5-amino-6-(D-ribitylamino)uracil + 1-deoxy-L-glycero-tetrulose 4-phosphate → 6,7-dimethyl-8-(1-D-ribityl)lumazine + H+ + phosphate + 2 H2O  (system)
   Genes: ribH [WP_004032619.1]

3. riboflavine synthetase;riboflavin synthase;riboflaving synthase, EC 2.5.1.9
   2 6,7-dimethyl-8-(1-D-ribityl)lumazine + H+ → 5-amino-6-(D-ribitylamino)uracil + riboflavin  (system)
   Genes: ribC [WP_004033615.1]

4. 2,5-diamino-6-(ribosylamino)-4-(3H)-pyrimidinone 5'-phosphate reductase;pyrimidine nucleotide reductase, EC 1.1.1.302
   2,5-diamino-6-(5-phospho-D-ribosylamino)pyrimidin-4(3H)-one + NADH + H+ → 2,5-diamino-6-(5-phospho-D-ribitylamino)pyrimidin-4(3H)-one + NAD+  (system)
   Genes: MSM_RS00310 [WP_004035055.1]
   Evidence: PMID 11889103

5. 5-amino-6-(5-phospho-D-ribitylamino)uracil phosphatase, EC 3.1.3.104
   5-amino-6-(5-phospho-D-ribitylamino)uracil + H2O → 5-amino-6-(D-ribitylamino)uracil + phosphate  (system)
   Genes: MSM_RS04765 [WP_011954195.1]

Genes: ribB, MSM_RS00310, MSM_RS04765, ribC, ribH

Subsystem: flavin biosynthesis III (fungi)